Cardiolipin Biosynthesis CL(22:5(4Z,7Z,10Z,13Z,16Z)/18:1(9Z)/22:5(7Z,10Z,13Z,16Z,19Z)/20:4(5Z,8Z,11Z,14Z)) (SMP0095395, PW096416)

Organism: Rattus norvegicus
Category: Metabolic

Description:
Cardiolipin (CL) is an important component of the inner mitochondrial membrane where it constitutes about 20% of the total lipid composition. It is essential for the optimal function of numerous enzymes that are involved in mitochondrial energy metabolism (Wikipedia). Cardiolipin biosynthesis occurs mainly in the mitochondria, but there also exists an alternative synthesis route for CDP-diacylglycerol that takes place in the endoplasmic reticulum. This second route may supplement this pathway. All membrane-localized enzymes are coloured dark green in the image. First, dihydroxyacetone phosphate (or glycerone phosphate) from glycolysis is used by the cytosolic enzyme glycerol-3-phosphate dehydrogenase [NAD(+)] to synthesize sn-glycerol 3-phosphate. Second, the mitochondrial outer membrane enzyme glycerol-3-phosphate acyltransferase esterifies an acyl-group to the sn-1 position of sn-glycerol 3-phosphate to form 1-acyl-sn-glycerol 3-phosphate (lysophosphatidic acid or LPA). Third, the enzyme 1-acyl-sn-glycerol-3-phosphate acyltransferase converts LPA into phosphatidic acid (PA or 1,2-diacyl-sn-glycerol 3-phosphate) by esterifying an acyl-group to the sn-2 position of the glycerol backbone. PA is then transferred to the inner mitochondrial membrane to continue cardiolipin synthesis. Fourth, magnesium-dependent phosphatidate cytidylyltransferase catalyzes the conversion of PA into CDP-diacylglycerol. Fifth, CDP-diacylglycerol--glycerol-3-phosphate 3-phosphatidyltransferase synthesizes phosphatidylglycerophosphate (PGP). Sixth, phosphatidylglycerophosphatase and protein-tyrosine phosphatase dephosphorylates PGP to form phosphatidylglycerol (PG). Last, cardiolipin synthase catalyzes the synthesis of cardiolipin by transferring a phosphatidyl group from a second CDP-diacylglycerol to PG. It requires a divalent metal cation cofactor.

Steps:
1. NADH + Dihydroxyacetone phosphate + Hydrogen Ion => NAD + Glycerol 3-phosphate; enzyme: Glycerol-3-phosphate dehydrogenase [NAD(+)], cytoplasmic (Gpd1l)
2. Osbondoyl-CoA + Glycerol 3-phosphate => Coenzyme A + LPA(22:5(4Z,7Z,10Z,13Z,16Z)/0:0); enzyme: Glycerol-3-phosphate acyltransferase 2, mitochondrial (Gpat2)
3. Oleoyl-CoA + LPA(22:5(4Z,7Z,10Z,13Z,16Z)/0:0) => Coenzyme A + PA(22:5(4Z,7Z,10Z,13Z,16Z)/18:1(9Z)); enzyme: 1-acylglycerol-3-phosphate O-acyltransferase 1
4. Transport: PA(22:5(4Z,7Z,10Z,13Z,16Z)/18:1(9Z)) [Mitochondrial Outer Membrane] => PA(22:5(4Z,7Z,10Z,13Z,16Z)/18:1(9Z)) [Mitochondrial Inner Membrane]
5. PA(22:5(4Z,7Z,10Z,13Z,16Z)/18:1(9Z)) + Cytidine triphosphate => CDP-DG(22:5(4Z,7Z,10Z,13Z,16Z)/18:1(9Z)) + Pyrophosphate; enzyme: Phosphatidate cytidylyltransferase (Cds2); EC 2.7.7.41
6. CDP-DG(22:5(4Z,7Z,10Z,13Z,16Z)/18:1(9Z)) + Glycerol 3-phosphate => Cytidine monophosphate + PGP(22:5(4Z,7Z,10Z,13Z,16Z)/18:1(9Z)); enzyme: CDP-diacylglycerol--glycerol-3-phosphate 3-phosphatidyltransferase (Pgs1); EC 2.7.8.5
7. Water + PGP(22:5(4Z,7Z,10Z,13Z,16Z)/18:1(9Z)) => PG(22:5(4Z,7Z,10Z,13Z,16Z)/18:1(9Z)) + Phosphate; enzyme: Phosphatidylglycerophosphatase and protein-tyrosine phosphatase 1 (Ptpmt1)
8. CDP-DG(22:5(7Z,10Z,13Z,16Z,19Z)/20:4(5Z,8Z,11Z,14Z)) + PG(22:5(4Z,7Z,10Z,13Z,16Z)/18:1(9Z)) => Cytidine monophosphate + CL(22:5(4Z,7Z,10Z,13Z,16Z)/18:1(9Z)/22:5(7Z,10Z,13Z,16Z,19Z)/20:4(5Z,8Z,11Z,14Z)); enzyme: Cardiolipin synthase (CMP-forming) (Crls1)

Linked pathways:
Glycolysis via Dihydroxyacetone phosphate

Proteins:
Phosphatidate cytidylyltransferase (Cds2, G3V8W2); Phosphatidylglycerophosphatase and protein-tyrosine phosphatase 1 (Ptpmt1, G3V7B6); CDP-diacylglycerol--glycerol-3-phosphate 3-phosphatidyltransferase (Pgs1, D4A5W8); Cardiolipin synthase (CMP-forming) (Crls1, Q5U2V5); Glycerol-3-phosphate dehydrogenase [NAD(+)] (Gpd1l, D3ZAP9); Glycerol-3-phosphate acyltransferase 2, mitochondrial (Gpat2, D3ZI76); 1-acylglycerol-3-phosphate O-acyltransferase 1

Metabolites:
CDP-DG(22:5(4Z,7Z,10Z,13Z,16Z)/18:1(9Z)); CDP-DG(22:5(7Z,10Z,13Z,16Z,19Z)/20:4(5Z,8Z,11Z,14Z)); CL(22:5(4Z,7Z,10Z,13Z,16Z)/18:1(9Z)/22:5(7Z,10Z,13Z,16Z,19Z)/20:4(5Z,8Z,11Z,14Z)); Coenzyme A; Cytidine monophosphate; Cytidine triphosphate; Dihydroxyacetone phosphate; Glycerol 3-phosphate; Hydrogen Ion; LPA(22:5(4Z,7Z,10Z,13Z,16Z)/0:0); NAD; NADH; Oleoyl-CoA; Osbondoyl-CoA; PA(22:5(4Z,7Z,10Z,13Z,16Z)/18:1(9Z)); PG(22:5(4Z,7Z,10Z,13Z,16Z)/18:1(9Z)); PGP(22:5(4Z,7Z,10Z,13Z,16Z)/18:1(9Z)); Phosphate; Pyrophosphate; Water